# Steroid biosynthesis - Mycobacterium tuberculosis Haarlem
KEGG pathway mtul00100
Organism: Mycobacterium tuberculosis Haarlem (Prokaryotes > Bacteria > Actinomycetota > Mycobacterium)
Genes are placed on KEGG's reference pathway by orthology. The organism may not use every step.
Class: Metabolism > Lipid metabolism

Reactions
  Obtusifoliol => 4alpha-Methyl-5alpha-ergosta-8,14,24(28)-trien-3beta-ol. Obtusifoliol + 3 [Reduced NADPH---hemoprotein reductase] + 3 Oxygen <=> 4alpha-Methyl-5alpha-ergosta-8,14,24(28)-trien-3beta-ol + Formate + 3 [Oxidized NADPH---hemoprotein reductase] + 4 H2O (R05731, EC 1.14.14.154). Catalysed by sterol 14alpha-demethylase: TBHG_00756.
  Lanosterol => 4,4-Dimethyl-5alpha-cholesta-8,14,24-trien-3beta-ol. Lanosterol + 3 [Reduced NADPH---hemoprotein reductase] + 3 Oxygen <=> 4,4-Dimethyl-5alpha-cholesta-8,14,24-trien-3beta-ol + Formate + 3 [Oxidized NADPH---hemoprotein reductase] + 4 H2O (R05640, EC 1.14.14.154). Catalysed by sterol 14alpha-demethylase: TBHG_00756.
  Lanosterol => 4,4-Dimethyl-5alpha-cholesta-8,14,24-trien-3beta-ol. Lanosterol + 6 Reduced ferredoxin + 6 H+ + 3 Oxygen <=> 4,4-Dimethyl-5alpha-cholesta-8,14,24-trien-3beta-ol + Formate + 6 Oxidized ferredoxin + 4 H2O (R12323, EC 1.14.15.36). Catalysed by sterol 14alpha-demethylase: TBHG_00756.
